A KEGG organism pathway
Organism: Lacticaseibacillus paracasei ATCC 334 (Prokaryotes > Bacteria > Bacilli > Lacticaseibacillus)
Genes are placed on KEGG's reference pathway by orthology. The organism may not use every step.
Only part of this genome's gene assignments is listed here.

## Reaction sequence 1
1. beta-D-Glucose 6-phosphate <=> D-Glucono-1,5-lactone 6-phosphate. beta-D-Glucose 6-phosphate + NADP+ <=> D-Glucono-1,5-lactone 6-phosphate + NADPH + H+ (R02736, EC 1.1.1.363, 1.1.1.49). Catalysed by glucose-6-phosphate 1-dehydrogenase: LSEI_0778. Alternatively: beta-D-Glucose 6-phosphate + NAD+ <=> D-Glucono-1,5-lactone 6-phosphate + NADH + H+ (R10907, EC 1.1.1.363). Catalysed by glucose-6-phosphate 1-dehydrogenase: LSEI_0778.
2. D-Glucono-1,5-lactone 6-phosphate <=> 6-Phospho-D-gluconate. D-Glucono-1,5-lactone 6-phosphate + H2O <=> 6-Phospho-D-gluconate (R02035, EC 3.1.1.31). Catalysed by 6-phosphogluconolactonase: LSEI_0908.
3. 6-Phospho-D-gluconate <=> D-Ribulose 5-phosphate. 6-Phospho-D-gluconate + NADP+ <=> D-Ribulose 5-phosphate + CO2 + NADPH + H+ (R01528, EC 1.1.1.44). Catalysed by 6-phosphogluconate dehydrogenase: LSEI_1681. Alternatively: 6-Phospho-D-gluconate + NAD+ <=> D-Ribulose 5-phosphate + CO2 + NADH + H+ (R10221, EC 1.1.1.343). Catalysed by 6-phosphogluconate dehydrogenase: LSEI_1681.

## Reaction sequence 2
1. Ascorbate <=> L-Ascorbate 6-phosphate. Protein N(pi)-phospho-L-histidine + Ascorbate <=> Protein histidine + L-Ascorbate 6-phosphate (R07671, EC 2.7.1.194). Catalysed by ascorbate PTS system EIIA or EIIAB component: LSEI_2738; ascorbate PTS system EIIB component: LSEI_0325, LSEI_2736; ascorbate PTS system EIIC component: LSEI_0326, ulaA (LSEI_2737).
2. L-Ascorbate 6-phosphate <=> 3-Dehydro-L-gulonate 6-phosphate. L-Ascorbate 6-phosphate + H2O <=> 3-Dehydro-L-gulonate 6-phosphate (R07677, EC 3.1.1.-). Catalysed by L-ascorbate 6-phosphate lactonase: LSEI_2739.
3. 3-Dehydro-L-gulonate 6-phosphate <=> L-Xylulose 5-phosphate. 3-Dehydro-L-gulonate 6-phosphate + H+ <=> L-Xylulose 5-phosphate + CO2 (R07125, EC 4.1.1.85). Catalysed by 3-dehydro-L-gulonate-6-phosphate decarboxylase: ulaD (LSEI_2735).
4. L-Xylulose 5-phosphate <=> L-Ribulose 5-phosphate. L-Ribulose 5-phosphate <=> L-Xylulose 5-phosphate (R03244, EC 5.1.3.22). Catalysed by L-ribulose-5-phosphate 3-epimerase: LSEI_2733.
5. L-Ribulose 5-phosphate <=> D-Xylulose 5-phosphate (R05850, EC 5.1.3.4). Catalysed by L-ribulose-5-phosphate 4-epimerase: araD (LSEI_2731).

## Reaction sequence 3 (genes listed for only part of it)
1. beta-D-Glucose 6-phosphate <=> D-Glucono-1,5-lactone 6-phosphate. Reaction R02736 (LSEI_0778), as in step 1 of reaction sequence 1. Alternatively: Reaction R10907 (LSEI_0778), as in step 1 of reaction sequence 1.
2. D-Glucono-1,5-lactone 6-phosphate <=> 6-Phospho-D-gluconate. Reaction R02035 (LSEI_0908), as in step 2 of reaction sequence 1.
3. 6-Phospho-D-gluconate <=> D-Ribulose 5-phosphate. Reaction R01528 (LSEI_1681), as in step 3 of reaction sequence 1. Alternatively: Reaction R10221 (LSEI_1681), as in step 3 of reaction sequence 1.
4. D-Ribulose 5-phosphate <=> D-Xylulose 5-phosphate (R01529, EC 5.1.3.1). Catalysed by ribulose-phosphate 3-epimerase: LSEI_1620.
5. From the product of step 3: D-Ribulose 5-phosphate <=> D-Ribose 5-phosphate. Reaction R01056.
6. D-Ribose 5-phosphate + D-Xylulose 5-phosphate <=> Sedoheptulose 7-phosphate + D-Glyceraldehyde 3-phosphate. Reaction R01641.
7. Sedoheptulose 7-phosphate + D-Glyceraldehyde 3-phosphate <=> D-Erythrose 4-phosphate + D-Fructose 6-phosphate (R08575, EC 2.2.1.2). Catalysed by transaldolase: LSEI_0367.
8. D-Erythrose 4-phosphate + D-Xylulose 5-phosphate <=> D-Fructose 6-phosphate + D-Glyceraldehyde 3-phosphate. Reaction R01067.
9. D-Fructose 6-phosphate <=> alpha-D-Glucose 6-phosphate. alpha-D-Glucose 6-phosphate <=> D-Fructose 6-phosphate (R13199, EC 5.3.1.9). Catalysed by glucose-6-phosphate isomerase: LSEI_1126.
10. alpha-D-Glucose 6-phosphate <=> beta-D-Glucose 6-phosphate (R02739, EC 5.3.1.9). Catalysed by glucose-6-phosphate isomerase: LSEI_1126.

## Reaction sequence 4 (genes listed for only part of it)
1. CO2 + D-Ribulose 1,5-bisphosphate <=> 3-Phospho-D-glycerate. Reaction R00024.
2. 3-Phospho-D-glycerate <=> 3-Phospho-D-glyceroyl phosphate. ATP + 3-Phospho-D-glycerate <=> ADP + 3-Phospho-D-glyceroyl phosphate (R01512, EC 2.7.2.3). Catalysed by phosphoglycerate kinase: LSEI_0968.
3. 3-Phospho-D-glyceroyl phosphate <=> D-Glyceraldehyde 3-phosphate. D-Glyceraldehyde 3-phosphate + Orthophosphate + NAD+ <=> 3-Phospho-D-glyceroyl phosphate + NADH + H+ (R01061, EC 1.2.1.12). Catalysed by glyceraldehyde 3-phosphate dehydrogenase (phosphorylating): LSEI_0967.
4. D-Glyceraldehyde 3-phosphate <=> Glycerone phosphate (R01015, EC 5.3.1.1). Catalysed by triosephosphate isomerase (TIM): LSEI_0969, LSEI_2703.
5. D-Glyceraldehyde 3-phosphate + Glycerone phosphate <=> D-Fructose 1,6-bisphosphate. D-Fructose 1,6-bisphosphate <=> Glycerone phosphate + D-Glyceraldehyde 3-phosphate (R01068, EC 4.1.2.13). Catalysed by fructose-bisphosphate aldolase, class II: LSEI_0328, LSEI_0432, LSEI_2704.
6. D-Fructose 1,6-bisphosphate <=> D-Fructose 6-phosphate. D-Fructose 1,6-bisphosphate + H2O <=> D-Fructose 6-phosphate + Orthophosphate (R00762, EC 3.1.3.11). Catalysed by fructose-1,6-bisphosphatase III: LSEI_2045.
7. D-Fructose 6-phosphate + D-Glyceraldehyde 3-phosphate <=> D-Erythrose 4-phosphate + D-Xylulose 5-phosphate. Reaction R01067.
8. D-Erythrose 4-phosphate + Glycerone phosphate <=> Sedoheptulose 1,7-bisphosphate. Sedoheptulose 1,7-bisphosphate <=> Glycerone phosphate + D-Erythrose 4-phosphate (R01829, EC 4.1.2.13). Catalysed by fructose-bisphosphate aldolase, class II: LSEI_0328, LSEI_0432, LSEI_2704.
9. From the product of step 7: D-Erythrose 4-phosphate + D-Fructose 6-phosphate <=> Sedoheptulose 7-phosphate + D-Glyceraldehyde 3-phosphate. Reaction R08575 (LSEI_0367), as in step 7 of reaction sequence 3.
10. From the product of step 8: Sedoheptulose 1,7-bisphosphate <=> Sedoheptulose 7-phosphate. Reaction R01845.
11. Sedoheptulose 7-phosphate + D-Glyceraldehyde 3-phosphate <=> D-Ribose 5-phosphate + D-Xylulose 5-phosphate. Reaction R01641.
12. D-Ribose 5-phosphate <=> D-Ribulose 5-phosphate. Reaction R01056.
13. From the product of step 11: D-Xylulose 5-phosphate <=> D-Ribulose 5-phosphate. Reaction R01529 (LSEI_1620), as in step 4 of reaction sequence 3.
14. D-Ribulose 5-phosphate <=> D-Ribulose 1,5-bisphosphate. Reaction R01523.

## Reaction sequence 5 (genes listed for only part of it)
1. D-Gluconic acid <=> 2-Dehydro-3-deoxy-D-gluconate. Reaction R01538.
2. 2-Dehydro-3-deoxy-D-gluconate <=> 2-Dehydro-3-deoxy-6-phospho-D-gluconate. ATP + 2-Dehydro-3-deoxy-D-gluconate <=> ADP + 2-Dehydro-3-deoxy-6-phospho-D-gluconate (R01541, EC 2.7.1.45). Catalysed by 2-dehydro-3-deoxygluconokinase: LSEI_2673.
3. 2-Dehydro-3-deoxy-6-phospho-D-gluconate <=> D-Glyceraldehyde 3-phosphate + Pyruvate (R05605, EC 4.1.2.14). Catalysed by 2-dehydro-3-deoxyphosphogluconate aldolase / (4S)-4-hydroxy-2-oxoglutarate aldolase: LSEI_0051.
4. D-Glyceraldehyde 3-phosphate <=> 3-Phospho-D-glyceroyl phosphate. Reaction R01061 (LSEI_0967), as in step 3 of reaction sequence 4.
5. 3-Phospho-D-glyceroyl phosphate <=> 3-Phospho-D-glycerate. Reaction R01512 (LSEI_0968), as in step 2 of reaction sequence 4.

## Further reactions
Acetyl-CoA <=> Malonyl-CoA. ATP + Acetyl-CoA + HCO3- <=> ADP + Orthophosphate + Malonyl-CoA (R00742, EC 6.4.1.2). Catalysed by acetyl-CoA carboxylase, biotin carboxylase subunit: LSEI_2111; acetyl-CoA carboxylase carboxyl transferase subunit alpha: LSEI_2109; acetyl-CoA carboxylase carboxyl transferase subunit beta: LSEI_2110; acetyl-CoA carboxylase biotin carboxyl carrier protein: LSEI_2113.
Propenoyl-CoA <=> Propanoyl-CoA. Propanoyl-CoA + NADP+ <=> Propenoyl-CoA + NADPH + H+ (R00919, EC 1.3.1.-). Catalysed by acrylyl-CoA reductase (NADPH): LSEI_0706.
Fumarate <=> (S)-Malate. (S)-Malate <=> Fumarate + H2O (R01082, EC 4.2.1.2). Catalysed by fumarate hydratase, class II: LSEI_2410.
Acetoacetyl-CoA <=> Acetyl-CoA. 2 Acetyl-CoA <=> CoA + Acetoacetyl-CoA (R00238, EC 2.3.1.9). Catalysed by acetyl-CoA C-acetyltransferase: LSEI_1787.
Catechol <=> 2-Hydroxymuconate semialdehyde. Catechol + Oxygen <=> 2-Hydroxymuconate semialdehyde (R00816, EC 1.13.11.2). Catalysed by catechol 2,3-dioxygenase: LSEI_1151.
2-Hydroxymuconate <=> gamma-Oxalocrotonate (R03966, EC 5.3.2.6). Catalysed by 4-oxalocrotonate tautomerase: LSEI_1498.
Acetaldehyde <=> Acetyl-CoA. Acetaldehyde + CoA + NAD+ <=> Acetyl-CoA + NADH + H+ (R00228, EC 1.2.1.10). Catalysed by acetaldehyde dehydrogenase / alcohol dehydrogenase: LSEI_0775.
4-Methylcatechol <=> 2-Hydroxy-5-methyl-cis,cis-muconic semialdehyde. 4-Methylcatechol + Oxygen <=> 2-Hydroxy-5-methyl-cis,cis-muconic semialdehyde (R05295, EC 1.13.11.2). Catalysed by catechol 2,3-dioxygenase: LSEI_1151.
2-Hydroxy-5-methyl-cis,cis-muconate <=> 2-Oxo-5-methyl-cis-muconate (R05389, EC 5.3.2.6). Catalysed by 4-oxalocrotonate tautomerase: LSEI_1498.
Pyruvate <=> Phosphoenolpyruvate. ATP + Pyruvate + Orthophosphate <=> AMP + Phosphoenolpyruvate + Diphosphate (R00206, EC 2.7.9.1). Catalysed by pyruvate, orthophosphate dikinase: LSEI_2334.
Pyruvate <=> Oxaloacetate. ATP + Pyruvate + HCO3- <=> ADP + Orthophosphate + Oxaloacetate (R00344, EC 6.4.1.1). Catalysed by pyruvate carboxylase: LSEI_1315.
2-Oxoglutarate <=> L-Glutamate. L-Glutamate + NADP+ + H2O <=> 2-Oxoglutarate + Ammonia + NADPH + H+ (R00248, EC 1.4.1.13). Catalysed by glutamate synthase (NADPH) large chain: LSEI_2556; glutamate synthase (NADPH) small chain: LSEI_2555.
5-Oxopentanoate <=> Glutarate. 5-Oxopentanoate + NAD+ + H2O <=> Glutarate + NADH + H+ (R02401, EC 1.2.1.20). Catalysed by succinate-semialdehyde dehydrogenase / glutarate-semialdehyde dehydrogenase: LSEI_2278.
Glycine <=> L-Serine. 5,10-Methylenetetrahydrofolate + Glycine + H2O <=> Tetrahydrofolate + L-Serine (R00945, EC 2.1.2.1). Catalysed by glycine hydroxymethyltransferase: LSEI_1158.
2-Phospho-D-glycerate <=> Phosphoenolpyruvate. 2-Phospho-D-glycerate <=> Phosphoenolpyruvate + H2O (R00658, EC 4.2.1.11). Catalysed by enolase 1/2/3: LSEI_0970.
Acetyl phosphate <=> Acetyl-CoA. Acetyl-CoA + Orthophosphate <=> CoA + Acetyl phosphate (R00230, EC 2.3.1.8). Catalysed by phosphate acetyltransferase: LSEI_0996.
Formate + Tetrahydrofolate <=> 10-Formyltetrahydrofolate. Tetrahydrofolate + Formate + ATP <=> ADP + Orthophosphate + 10-Formyltetrahydrofolate (R00943, EC 6.3.4.3). Catalysed by formate--tetrahydrofolate ligase: LSEI_1460.
10-Formyltetrahydrofolate <=> 5,10-Methenyltetrahydrofolate. 5,10-Methenyltetrahydrofolate + H2O <=> 10-Formyltetrahydrofolate + H+ (R01655, EC 3.5.4.9). Catalysed by methylenetetrahydrofolate dehydrogenase (NADP+) / methenyltetrahydrofolate cyclohydrolase: LSEI_1639.
5,10-Methenyltetrahydrofolate <=> 5,10-Methylenetetrahydrofolate. 5,10-Methylenetetrahydrofolate + NADP+ <=> 5,10-Methenyltetrahydrofolate + NADPH (R01220, EC 1.5.1.5). Catalysed by methylenetetrahydrofolate dehydrogenase (NADP+) / methenyltetrahydrofolate cyclohydrolase: LSEI_1639.
5,10-Methylenetetrahydrofolate <=> 5-Methyltetrahydrofolate. 5-Methyltetrahydrofolate + NAD+ <=> 5,10-Methylenetetrahydrofolate + NADH + H+ (R07168, EC 1.5.1.54). Catalysed by methylenetetrahydrofolate reductase (NADH): LSEI_0624.
L-Aspartate <=> 4-Phospho-L-aspartate. ATP + L-Aspartate <=> ADP + 4-Phospho-L-aspartate (R00480, EC 2.7.2.4). Catalysed by aspartate kinase: LSEI_0099, LSEI_2152.
4-Phospho-L-aspartate <=> L-Aspartate 4-semialdehyde. L-Aspartate 4-semialdehyde + Orthophosphate + NADP+ <=> 4-Phospho-L-aspartate + NADPH + H+ (R02291, EC 1.2.1.11). Catalysed by aspartate-semialdehyde dehydrogenase: LSEI_0101.
D-Fructose 6-phosphate <=> D-Fructose 1,6-bisphosphate. ATP + D-Fructose 6-phosphate <=> ADP + D-Fructose 1,6-bisphosphate (R00756, EC 2.7.1.11). Catalysed by 6-phosphofructokinase 1: LSEI_1364.
Oxaloacetate <=> Phosphoenolpyruvate. ATP + Oxaloacetate <=> ADP + Phosphoenolpyruvate + CO2 (R00341, EC 4.1.1.49). Catalysed by phosphoenolpyruvate carboxykinase (ATP): LSEI_1820.
Glycolaldehyde <=> Glycolate. Glycolaldehyde + NAD+ + H2O <=> Glycolate + NADH + H+ (R01333, EC 1.2.1.21). Catalysed by lactaldehyde dehydrogenase / glycolaldehyde dehydrogenase: LSEI_2424.
Glycolate <=> Glyoxylate. Glycolate + Oxygen <=> Glyoxylate + Hydrogen peroxide (R00475, EC 1.1.3.15). Catalysed by glycolate dehydrogenase FAD-linked subunit: LSEI_2309.
Glycolate <=> Glyoxylate. Glycolate + Acceptor <=> Glyoxylate + Reduced acceptor (R00476, EC 1.1.99.14). Catalysed by glycolate dehydrogenase FAD-linked subunit: LSEI_2309.
Pyruvate <=> Phosphoenolpyruvate. ATP + Pyruvate <=> ADP + Phosphoenolpyruvate (R00200, EC 2.7.1.40). Catalysed by pyruvate kinase: LSEI_1365.
Pyruvate <=> Acetyl-CoA. Pyruvate + CoA + NAD+ <=> Acetyl-CoA + CO2 + NADH + H+ (R00209, EC 1.2.1.104). Catalysed by pyruvate dehydrogenase E1 component subunit alpha: LSEI_1305; pyruvate dehydrogenase E1 component subunit beta: LSEI_1306; dihydrolipoyl dehydrogenase: LSEI_1308; pyruvate dehydrogenase E2 component (dihydrolipoyllysine-residue acetyltransferase): LSEI_1307.
Pyruvate <=> Acetyl-CoA. Acetyl-CoA + Formate <=> CoA + Pyruvate (R00212, EC 2.3.1.54). Catalysed by formate C-acetyltransferase: LSEI_1410.
Succinate semialdehyde <=> Succinate. Succinate semialdehyde + NAD+ + H2O <=> Succinate + NADH + H+ (R00713, EC 1.2.1.16). Catalysed by succinate-semialdehyde dehydrogenase / glutarate-semialdehyde dehydrogenase: LSEI_2278.
Succinate semialdehyde <=> Succinate. Succinate semialdehyde + NADP+ + H2O <=> Succinate + NADPH + H+ (R00714, EC 1.2.1.16, 1.2.1.79). Catalysed by succinate-semialdehyde dehydrogenase / glutarate-semialdehyde dehydrogenase: LSEI_2278.
L-Glutamate <=> L-Glutamine. 2 L-Glutamate + NADP+ <=> L-Glutamine + 2-Oxoglutarate + NADPH + H+ (R00114, EC 1.4.1.13). Catalysed by glutamate synthase (NADPH) large chain: LSEI_2556; glutamate synthase (NADPH) small chain: LSEI_2555.
2-Oxoglutarate <=> Succinyl-CoA. 2-Oxoglutarate + CoA + NAD+ <=> Succinyl-CoA + CO2 + NADH + H+ (R08549, EC 1.2.1.105). Catalysed by dihydrolipoyl dehydrogenase: LSEI_1308.
D-Fructose 6-phosphate <=> D-Erythrose 4-phosphate. D-Fructose 6-phosphate + Orthophosphate <=> Acetyl phosphate + D-Erythrose 4-phosphate + H2O (R00761, EC 4.1.2.22). Catalysed by xylulose-5-phosphate/fructose-6-phosphate phosphoketolase: LSEI_0174.
Glutaconyl-1-CoA <=> Crotonoyl-CoA. Glutaconyl-1-CoA <=> Crotonoyl-CoA + CO2 (R03028, EC 1.3.8.6, 7.2.4.5). Catalysed by carboxybiotin decarboxylase: LSEI_1862; glutaconyl-CoA/methylmalonyl-CoA decarboxylase subunit gamma: LSEI_1863.
L-Serine <=> O-Acetyl-L-serine. L-Serine + Acetyl-CoA <=> O-Acetyl-L-serine + CoA (R00586, EC 2.3.1.30). Catalysed by serine O-acetyltransferase: LSEI_0479.
Hydrogen sulfide + O-Acetyl-L-serine <=> Acetate + L-Cysteine. O-Acetyl-L-serine + Hydrogen sulfide <=> L-Cysteine + Acetate (R00897, EC 2.5.1.47). Catalysed by cysteine synthase: LSEI_0480.
L-Serine <=> 5,10-Methylenetetrahydromethanopterin. L-Serine + 5,6,7,8-Tetrahydromethanopterin <=> 5,10-Methylenetetrahydromethanopterin + Glycine + H2O (R09099, EC 2.1.2.1). Catalysed by glycine hydroxymethyltransferase: LSEI_1158.
2-Phospho-D-glycerate <=> 3-Phospho-D-glycerate (R01518, EC 5.4.2.11). Catalysed by 2,3-bisphosphoglycerate-dependent phosphoglycerate mutase: LSEI_1702.
alpha-D-Glucose 6-phosphate <=> beta-D-Fructose 6-phosphate (R02740, EC 5.3.1.9). Catalysed by glucose-6-phosphate isomerase: LSEI_1126.
2,3-Dihydroxytoluene <=> 2-Hydroxy-6-keto-2,4-heptadienoate. 2,3-Dihydroxytoluene + Oxygen <=> 2-Hydroxy-6-keto-2,4-heptadienoate (R04089, EC 1.13.11.2). Catalysed by catechol 2,3-dioxygenase: LSEI_1151.
D-Gluconic acid <=> 6-Phospho-D-gluconate. ATP + D-Gluconic acid <=> ADP + 6-Phospho-D-gluconate (R01737, EC 2.7.1.12). Catalysed by gluconokinase: LSEI_0228.
2-Dehydro-3-deoxy-D-gluconate <=> (4S)-4,6-Dihydroxy-2,5-dioxohexanoate. 2-Dehydro-3-deoxy-D-gluconate + NAD+ <=> (4S)-4,6-Dihydroxy-2,5-dioxohexanoate + NADH + H+ (R01542, EC 1.1.1.127). Catalysed by 2-dehydro-3-deoxy-D-gluconate 5-dehydrogenase: LSEI_2672.
L-Aspartate 4-semialdehyde <=> (2S,4S)-4-Hydroxy-2,3,4,5-tetrahydrodipicolinate. L-Aspartate 4-semialdehyde + Pyruvate <=> (2S,4S)-4-Hydroxy-2,3,4,5-tetrahydrodipicolinate + H2O (R10147, EC 4.3.3.7). Catalysed by 4-hydroxy-tetrahydrodipicolinate synthase: LSEI_0095.
Acrylic acid <=> Acrylamide. Acrylic acid + Ammonia <=> Acrylamide + H2O (R05551, EC 3.5.1.4). Catalysed by amidase: LSEI_2282.
D-Glucose 1-phosphate <=> UDP-glucose. UTP + D-Glucose 1-phosphate <=> Diphosphate + UDP-glucose (R00289, EC 2.7.7.9). Catalysed by UTP--glucose-1-phosphate uridylyltransferase: LSEI_1093.
Ethanol <=> Acetaldehyde. Ethanol + NAD+ <=> Acetaldehyde + NADH + H+ (R00754, EC 1.1.1.1). Catalysed by acetaldehyde dehydrogenase / alcohol dehydrogenase: LSEI_0775.
D-Fructose 1-phosphate <=> Glycerone phosphate. D-Fructose 1-phosphate <=> Glycerone phosphate + D-Glyceraldehyde (R02568, EC 4.1.2.13). Catalysed by fructose-bisphosphate aldolase, class II: LSEI_0328, LSEI_0432, LSEI_2704.
alpha-D-Glucose <=> beta-D-Glucose (R01602, EC 5.1.3.3). Catalysed by aldose 1-epimerase: LSEI_0668.
beta-D-Glucose <=> D-Glucono-1,5-lactone. beta-D-Glucose + NAD+ <=> D-Glucono-1,5-lactone + NADH + H+ (R01520, EC 1.1.1.47). Catalysed by glucose 1-dehydrogenase: LSEI_2180.
beta-D-Glucose <=> D-Glucono-1,5-lactone. beta-D-Glucose + NADP+ <=> D-Glucono-1,5-lactone + NADPH + H+ (R01521, EC 1.1.1.47). Catalysed by glucose 1-dehydrogenase: LSEI_2180.
beta-D-Glucose <=> beta-D-Glucose 6-phosphate. ATP + beta-D-Glucose <=> ADP + beta-D-Glucose 6-phosphate (R01600, EC 2.7.1.2). Catalysed by glucokinase: LSEI_1659.
alpha-D-Glucose <=> alpha-D-Glucose 6-phosphate. ATP + alpha-D-Glucose <=> ADP + alpha-D-Glucose 6-phosphate (R01786, EC 2.7.1.2). Catalysed by glucokinase: LSEI_1659.
D-Glucose 1-phosphate <=> alpha-D-Glucose 6-phosphate (R00959, EC 5.4.2.2). Catalysed by phosphoglucomutase: LSEI_0949.
Butanal <=> Butanoyl-CoA. Butanal + CoA + NAD+ <=> Butanoyl-CoA + NADH + H+ (R01172, EC 1.2.1.10). Catalysed by acetaldehyde dehydrogenase / alcohol dehydrogenase: LSEI_0775.
Benzoyl phosphate <=> Benzoate. Benzoyl phosphate + H2O <=> Benzoate + Orthophosphate (R01421, EC 3.6.1.7). Catalysed by acylphosphatase: LSEI_1676.
L-Homoserine <=> O-Phospho-L-homoserine. ATP + L-Homoserine <=> ADP + O-Phospho-L-homoserine (R01771, EC 2.7.1.39). Catalysed by homoserine kinase: LSEI_2149.
O-Phospho-L-homoserine <=> L-Threonine. O-Phospho-L-homoserine + H2O <=> L-Threonine + Orthophosphate (R01466, EC 4.2.3.1). Catalysed by threonine synthase: LSEI_2150.
L-Homoserine <=> L-Aspartate 4-semialdehyde. L-Homoserine + NAD+ <=> L-Aspartate 4-semialdehyde + NADH + H+ (R01773, EC 1.1.1.3). Catalysed by homoserine dehydrogenase: LSEI_2151.
L-Homoserine <=> L-Aspartate 4-semialdehyde. L-Homoserine + NADP+ <=> L-Aspartate 4-semialdehyde + NADPH + H+ (R01775, EC 1.1.1.3). Catalysed by homoserine dehydrogenase: LSEI_2151.
(S)-Lactaldehyde <=> (S)-Lactate. (S)-Lactaldehyde + NAD+ + H2O <=> (S)-Lactate + NADH + H+ (R01446, EC 1.2.1.22). Catalysed by lactaldehyde dehydrogenase / glycolaldehyde dehydrogenase: LSEI_2424.
(S)-Lactate <=> Pyruvate. (S)-Lactate + NAD+ <=> Pyruvate + NADH + H+ (R00703, EC 1.1.1.27). Catalysed by L-lactate dehydrogenase: LSEI_0634, LSEI_2549, LSEI_2607.
(S)-Lactate <=> (S)-Malate. (S)-Malate <=> (S)-Lactate + CO2 (R11074, EC 4.1.1.101). Catalysed by malolactic enzyme: LSEI_0740.
N-Succinyl-LL-2,6-diaminoheptanedioate <=> LL-2,6-Diaminoheptanedioate. N-Succinyl-LL-2,6-diaminoheptanedioate + H2O <=> Succinate + LL-2,6-Diaminoheptanedioate (R02734, EC 3.5.1.18). Catalysed by succinyl-diaminopimelate desuccinylase: LSEI_1175, LSEI_1792.
LL-2,6-Diaminoheptanedioate <=> meso-2,6-Diaminoheptanedioate (R02735, EC 5.1.1.7). Catalysed by diaminopimelate epimerase: LSEI_0100.
meso-2,6-Diaminoheptanedioate <=> L-Lysine. meso-2,6-Diaminoheptanedioate <=> L-Lysine + CO2 (R00451, EC 4.1.1.20). Catalysed by diaminopimelate decarboxylase: LSEI_0098.
D-Fructose <=> D-Fructose 1-phosphate. Protein N(pi)-phospho-L-histidine + D-Fructose <=> Protein histidine + D-Fructose 1-phosphate (R03232, EC 2.7.1.202). Catalysed by fructose PTS system EIIA component: LSEI_2741; fructose PTS system EIIBC or EIIC component: LSEI_1347, LSEI_2740.
2-Carboxy-2,5-dihydro-5-oxofuran-2-acetate <=> 2-Oxo-2,3-dihydrofuran-5-acetate. 2-Carboxy-2,5-dihydro-5-oxofuran-2-acetate <=> 2-Oxo-2,3-dihydrofuran-5-acetate + CO2 (R03470, EC 4.1.1.44). Catalysed by 4-carboxymuconolactone decarboxylase: LSEI_1214.
2,3,4,5-Tetrahydrodipicolinate <=> (2S,4S)-4-Hydroxy-2,3,4,5-tetrahydrodipicolinate. 2,3,4,5-Tetrahydrodipicolinate + NAD+ + H2O <=> (2S,4S)-4-Hydroxy-2,3,4,5-tetrahydrodipicolinate + NADH + H+ (R04198, EC 1.17.1.8). Catalysed by 4-hydroxy-tetrahydrodipicolinate reductase: LSEI_0094.
2,3,4,5-Tetrahydrodipicolinate <=> (2S,4S)-4-Hydroxy-2,3,4,5-tetrahydrodipicolinate. 2,3,4,5-Tetrahydrodipicolinate + NADP+ + H2O <=> (2S,4S)-4-Hydroxy-2,3,4,5-tetrahydrodipicolinate + NADPH + H+ (R04199, EC 1.17.1.8). Catalysed by 4-hydroxy-tetrahydrodipicolinate reductase: LSEI_0094.
3-Sulfocatechol <=> 2-Hydroxymuconate. 3-Sulfocatechol + Oxygen + H2O <=> 2-Hydroxymuconate + Sulfite (R07795, EC 1.13.11.2). Catalysed by catechol 2,3-dioxygenase: LSEI_1151.
Chloroacetic acid <=> Glycolate. Chloroacetic acid + H2O <=> Glycolate + Hydrochloric acid (R05287, EC 3.8.1.2). Catalysed by 2-haloacid dehalogenase: LSEI_0811.
trans-3-Chloro-2-propene-1-ol <=> trans-3-Chloroallyl aldehyde. trans-3-Chloro-2-propene-1-ol + NAD+ <=> trans-3-Chloroallyl aldehyde + NADH + H+ (R05233, EC 1.1.1.1). Catalysed by acetaldehyde dehydrogenase / alcohol dehydrogenase: LSEI_0775.
cis-3-Chloro-2-propene-1-ol <=> cis-3-Chloroallyl aldehyde. cis-3-Chloro-2-propene-1-ol + NAD+ <=> cis-3-Chloroallyl aldehyde + NADH + H+ (R05234, EC 1.1.1.1). Catalysed by acetaldehyde dehydrogenase / alcohol dehydrogenase: LSEI_0775.
3-Vinylcatechol <=> 2-Hydroxy-6-oxoocta-2,4,7-trienoate. 3-Vinylcatechol + Oxygen <=> 2-Hydroxy-6-oxoocta-2,4,7-trienoate (R05404, EC 1.13.11.2). Catalysed by catechol 2,3-dioxygenase: LSEI_1151.
4-Chlorocatechol <=> 5-Chloro-2-hydroxymuconic semialdehyde. 4-Chlorocatechol + Oxygen <=> 5-Chloro-2-hydroxymuconic semialdehyde (R05406, EC 1.13.11.2). Catalysed by catechol 2,3-dioxygenase: LSEI_1151.
1-Hydroxymethylnaphthalene <=> 1-Naphthaldehyde. 1-Hydroxymethylnaphthalene + NAD+ <=> 1-Naphthaldehyde + NADH + H+ (R06917, EC 1.1.1.1). Catalysed by acetaldehyde dehydrogenase / alcohol dehydrogenase: LSEI_0775.
(2-Naphthyl)methanol <=> 2-Naphthaldehyde. (2-Naphthyl)methanol + NAD+ <=> 2-Naphthaldehyde + NADH + H+ (R06927, EC 1.1.1.1). Catalysed by acetaldehyde dehydrogenase / alcohol dehydrogenase: LSEI_0775.
2-Phenylacetamide <=> Phenylacetic acid. 2-Phenylacetamide + H2O <=> Phenylacetic acid + Ammonia (R02540, EC 3.5.1.4). Catalysed by amidase: LSEI_2282.
Benzamide <=> Benzoate. Benzamide + H2O <=> Benzoate + Ammonia (R05590, EC 3.5.1.4). Catalysed by amidase: LSEI_2282.

## Other genes on the map
LSEI_2671: 4-deoxy-L-threo-5-hexosulose-uronate ketol-isomerase [K01815; EC 5.3.1.17]

This pathway is Microbial metabolism in diverse environments - Lacticaseibacillus paracasei ATCC 334.
KEGG pathway lca01120
Class: Pathway map

## Modules complete in this genome
Pentose phosphate pathway, oxidative phase, glucose-6P => ribulose-5P (M00006)
Ascorbate degradation, ascorbate => D-xylulose-5P (M00550)
Phosphate acetyltransferase-acetate kinase pathway, acetyl-CoA => acetate (M00579)
